L-ornithine biosynthesis I in an organism or community that the file does not name
Subsystem of L_lactis_3A (DriesClose/Validation-PaRMMoSaHN), a genome-scale metabolic model of an organism or community that the file does not name. It holds 4 reactions and 4 genes.

- 2-Oxoglutarate + N-Acetylornithine <=> L-Glutamate + 2-Acetamido-5-oxopentanoate in the cytosol. N2-Acetyl-L-ornithine:2-oxoglutarate aminotransferase (EC 2.6.1.11, 2.6.1.69), encoded by EABAIN_04320.
- L-Glutamate + Acetyl-CoA => H+ + CoA + N-Acetyl-L-glutamate in the cytosol. Acetyl-CoA:L-glutamate N-acetyltransferase (EC 2.3.1.1), encoded by EABAIN_04315.
- ATP + N-Acetyl-L-glutamate <=> ADP + n-acetylglutamyl-phosphate in the cytosol. ATP:N-acetyl-L-glutamate 5-phosphotransferase (EC 2.7.2.8), encoded by EABAIN_04325.
- Phosphate + NADP + 2-Acetamido-5-oxopentanoate <=> H+ + NADPH + n-acetylglutamyl-phosphate in the cytosol. N-acetyl-L-glutamate-5-semialdehyde:NADP+ 5-oxidoreductase (phosphrylating) (EC 1.2.1.38), encoded by EABAIN_04310.